AGORA2 Enterococcus faecalis D6: genome-scale metabolic model of Enterococcus faecalis D6 (version 2.01)
AGORA2 reconstructs the metabolism of human-associated microbes: drafts from KBase/ModelSEED refined with the DEMETER pipeline (Heinken et al. 2023, PMID 36658342).

The model has 1569 reactions, 1489 metabolites and 1146 genes. Metabolites by compartment: cytosol 1314, extracellular space 175.

Subsystems (reactions, genes):
- Exchange/demand reaction: 189, 135
- Transport, extracellular: 178, 200
- Glycerophospholipid metabolism: 172, 59
- Fatty acid synthesis: 117, 7
- Nucleotide interconversion: 74, 56
- Cell wall biosynthesis: 60, 48
- Glycolysis/gluconeogenesis: 35, 64
- Xenobiotics metabolism: 33, 29
- Folate metabolism: 27, 30
- Ubiquinone and other terpenoid-quinone biosynthesis: 25, 12
- Pentose phosphate pathway: 25, 36
- Pyruvate metabolism: 23, 44
- Arginine and proline metabolism: 23, 37
- Purine catabolism: 23, 34
- Pyrimidine synthesis: 22, 19
- Fructose and mannose metabolism: 21, 37
- Pyrimidine catabolism: 20, 23
- Valine, leucine, and isoleucine metabolism: 19, 11
- Methionine and cysteine metabolism: 19, 31
- Peptide metabolism: 18, 2
- Flavonoid, isoflavonoid, and polyphenol metabolism: 17, 16
- Pentose and glucuronate interconversions: 16, 23
- Reactions with no subsystem: 16, 18
- Aminosugar metabolism: 15, 28
- Terpenoid backbone biosynthesis: 15, 13
- NAD metabolism: 14, 18
- Glycine, serine, alanine, and threonine metabolism: 13, 16
- Starch and sucrose metabolism: 13, 21
- Phenylalanine metabolism: 13, 16
- Vitamin B12 metabolism: 12, 2
- Miscellaneous: 12, 21
- Lysine metabolism: 11, 15
- Inositol phosphate metabolism: 11, 13
- Purine synthesis: 11, 14
- Thiamine metabolism: 11, 20
- CoA synthesis: 10, 14
- Propanoate metabolism: 9, 15
- Glutamate metabolism: 9, 12
- Galactose metabolism: 9, 18
- Alanine and aspartate metabolism: 8, 8
- Vitamin B2 metabolism: 8, 15
- Tyrosine metabolism: 7, 12
- Plant polysaccharide degradation: 7, 5
- Sphingolipid metabolism: 7, 11
- Heme synthesis: 7, 2
- Squalene and cholesterol synthesis: 7, 14
- Vitamin B6 metabolism: 6, 8
- Sulfur metabolism: 6, 14
- Drug metabolism: 6, 7
- Glutathione metabolism: 6, 8
- Urea cycle: 6, 8
- Glyoxylate and dicarboxylate metabolism: 5, 5
- Tryptophan metabolism: 5, 5
- Beta-alanine metabolism: 5, 11
- Fatty acid oxidation: 5, 10
- N-glycan degradation: 5, 8
- Citric acid cycle: 5, 8
- Nucleotide sugar metabolism: 5, 12
- O-glycan degradation: 5, 6
- Selenoamino acid metabolism: 5, 8
- Butanoate metabolism: 4, 5
- Nucleotide salvage pathway: 4, 10
- Ascorbate and aldarate metabolism: 4, 6
- Cholesterol metabolism: 4, 5
- Histidine metabolism: 4, 5
- Vitamin A metabolism: 4, 7
- Others: 4, 7
- Benzoate degradation: 3, 2
- Zeatin biosynthesis: 3, 3
- Biotin metabolism: 3, 7
- ROS detoxification: 3, 7
- Cyanoamino acid metabolism: 2, 3
- Aminobenzoate degradation: 2, 4
- Tropane, piperidine and pyridine alkaloid biosynthesis: 2, 1
- Atrazine degradation: 2, 4
- C5-branched dibasic acid metabolism: 2, 3
- Vitamin C metabolism: 2, 1
- Bile acid metabolism: 2, 6
- Geraniol degradation: 2, 4
- tRNA Charging: 2, 1
- Lipopolysaccharide biosynthesis: 2, 3
- Histone phosphorylation: 2, 4
- Limonene and pinene degradation: 2, 2
- Unassigned: 2, 8
- Taurine and hypotaurine metabolism: 2, 2
- Carbon fixation pathways in prokaryotes: 1, 1
- Methane metabolism: 1, 2
- Caffeine metabolism: 1, 1
- Toluene degradation: 1, 1
- Nicotine degradation: 1, 1
- Tetrahydrobiopterin metabolism: 1, 1
- Xylene degradation: 1, 1
- Glycosphingolipid metabolism: 1, 2
- Biosynthesis of siderophore group nonribosomal peptides: 1, 2
- Primary amine metabolism: 1, 2
- Chloroalkane and chloroalkene degradation: 1, 1
- Oxidative phosphorylation: 1, 2
- Lipoate metabolism: 1, 2
- CoA catabolism: 1, 1
- Bile acid synthesis: 1, 4